One subsystem of 212042.8 (emmamglass/PATHGENN), a genome-scale metabolic model of Anaplasma phagocytophilum str. HZ: 9 reactions and 6 genes.
The model file names no subsystems; reactions are grouped by the subsystem or pathway that their identifiers have in BiGG, VMH, KEGG or MetaCyc, so a group may be only a fragment of its pathway.
The model names genes by KEGG entries, such as aph:APH_0706. These are probably homologs, not this organism's own genes.

reaction | equation | compartment | EC | gene rule | PMID
Gtp 8,9-Hydrolase | H2O + GTP -> Formamidopyrimidine nucleoside triphosphate + H+ | cytosol | 3.5.4.16 | aph:APH_0706 or aph:APH_0814 | -
Formamidopyrimidine Nucleoside Triphosphate Amidohydrolase | H2O + Formamidopyrimidine nucleoside triphosphate <-> 2,5-Diaminopyrimidine nucleoside triphosphate + Formate + H+ | cytosol | 3.5.4.16 | aph:APH_0706 or aph:APH_0814 | -
2,5-Diaminopyrimidine Nucleoside Triphosphate Mutase | 2,5-Diaminopyrimidine nucleoside triphosphate <-> 2,5-Diamino-6-(5'-triphosphoryl-3',4'-trihydroxy-2'-oxopentyl)- amino-4-oxopyrimidine | cytosol | 3.5.4.16 | aph:APH_0706 or aph:APH_0814 | -
2-Amino-4-Hydroxy-6-(Erythro-1,2,3-Trihydroxypropyl) Dihydropteridine Triphosphate Hydrolase | 2,5-Diamino-6-(5'-triphosphoryl-3',4'-trihydroxy-2'-oxopentyl)- amino-4-oxopyrimidine -> 7,8-Dihydroneopterin 3'-triphosphate + H2O | cytosol | 3.5.4.16 | aph:APH_0706 or aph:APH_0814 | -
Dihydroneopterin Aldolase | Dihydroneopterin <-> Glycolaldehyde + 6-hydroxymethyl dihydropterin | cytosol | 4.1.2.25 | aph:APH_0628 | -
2-amino-4-hydroxy-6-hydroxymethyldihydropteridine diphosphokinase | 6-hydroxymethyl dihydropterin + ATP <-> 2-Amino-4-hydroxy-6-hydroxymethyl-7-8-dihydropteridinediphosphate + AMP + 2 H+ | cytosol | 2.7.6.3 | apy:YYU_01025 | -
(2-amino-4-hydroxy-7,8-dihydropteridin-6-yl)methyl-diphosphate:4-aminobenzoate 2-amino-4-hydroxydihydropteridine-6-methenyltransferase | ABEE + 2-Amino-4-hydroxy-6-hydroxymethyl-7-8-dihydropteridinediphosphate -> Dihydropteroate + PPi | cytosol | 2.5.1.15 | aph:APH_0254 | -
2-Amino-4-hydroxy-6-hydroxymethyl-7,8-dihydropteridine:4- | ABEE + 6-hydroxymethyl dihydropterin <-> H2O + Dihydropteroate | cytosol | 2.5.1.15 | aph:APH_0254 | -
7,8-dihydrofolate synthetase | ATP + L-Glutamate + Dihydropteroate -> Dihydrofolate + ADP + Phosphate + H+ | cytosol | 6.3.2.12, 6.3.2.17 | aph:APH_0747 | -

Genes: aph:APH_0706, aph:APH_0814, apy:YYU_01025, aph:APH_0254, aph:APH_0747, aph:APH_0628

Subsystem: Folate biosynthesis